AGORA 1.03 Paenibacillus daejeonensis DSM 15491: Exchange/demand reaction
Organism: Paenibacillus daejeonensis DSM 15491
173 reactions and 128 genes.

- ATP + H2O → ADP + H+ + phosphate in the cytosol. Demand for ATP, Cytosolic, no gene assigned.
- → DNA replication in the cytosol. DNA replication, encoded by g.29647.CDS.273 and g.29647.CDS.916 and g.29647.CDS.5805 and g.29647.CDS.5061 and g.29647.CDS.1779 and g.29647.CDS.3634 and (g.29647.CDS.6290 or g.29647.CDS.6306) and (g.29647.CDS.4778 or g.29647.CDS.355) and g.29647.CDS.5572 and g.29647.CDS.4143 and g.29647.CDS.5132 and g.29647.CDS.2826 and g.29647.CDS.4136 and g.29647.CDS.4041 and (g.29647.CDS.4349 or g.29647.CDS.111 or g.29647.CDS.644) and g.29647.CDS.5528 and (g.29647.CDS.266 or g.29647.CDS.4744) and g.29647.CDS.348 and g.29647.CDS.93 and g.29647.CDS.653 and unknown gene and g.29647.CDS.1741 and (g.29647.CDS.6301 or g.29647.CDS.4410 or g.29647.CDS.5469).
- → Protein biosynthesis in the cytosol. Protein biosynthesis, encoded by g.29647.CDS.3519 and g.29647.CDS.1151 and (g.29647.CDS.4381 or g.29647.CDS.2745) and g.29647.CDS.5377 and g.29647.CDS.1189 and g.29647.CDS.3485 and g.29647.CDS.1729 and g.29647.CDS.3243 and g.29647.CDS.1384 and g.29647.CDS.3197 and g.29647.CDS.1851 and g.29647.CDS.1504 and g.29647.CDS.6288 and g.29647.CDS.6098 and g.29647.CDS.5947 and g.29647.CDS.6374 and g.29647.CDS.1358 and g.29647.CDS.6169 and g.29647.CDS.5925 and g.29647.CDS.1314 and g.29647.CDS.5954 and g.29647.CDS.5536 and g.29647.CDS.5548 and g.29647.CDS.498 and g.29647.CDS.1902 and g.29647.CDS.1870 and g.29647.CDS.2677 and (g.29647.CDS.594 or g.29647.CDS.6073) and g.29647.CDS.5652 and g.29647.CDS.1553 and g.29647.CDS.6101 and g.29647.CDS.5359 and g.29647.CDS.6040 and g.29647.CDS.668 and g.29647.CDS.1233 and g.29647.CDS.3394 and g.29647.CDS.1945 and g.29647.CDS.673 and (g.29647.CDS.4126 or g.29647.CDS.2732 or g.29647.CDS.4665 or g.29647.CDS.2567 or g.29647.CDS.2112) and g.29647.CDS.5491 and g.29647.CDS.4495 and g.29647.CDS.1007 and g.29647.CDS.4591 and g.29647.CDS.1364 and g.29647.CDS.19 and g.29647.CDS.1596 and g.29647.CDS.5674 and g.29647.CDS.5440 and g.29647.CDS.5638 and g.29647.CDS.5122 and g.29647.CDS.1975 and g.29647.CDS.1623 and g.29647.CDS.1912 and g.29647.CDS.4370 and g.29647.CDS.1652 and g.29647.CDS.1401 and g.29647.CDS.1714 and g.29647.CDS.5035 and g.29647.CDS.330 and g.29647.CDS.1670 and g.29647.CDS.1283 and g.29647.CDS.1235 and g.29647.CDS.1199 and (g.29647.CDS.4991 or g.29647.CDS.5069) and g.29647.CDS.4297 and g.29647.CDS.1368 and g.29647.CDS.1102 and g.29647.CDS.1148 and g.29647.CDS.1092 and g.29647.CDS.3308 and g.29647.CDS.1444 and g.29647.CDS.2403 and g.29647.CDS.6246 and g.29647.CDS.1432 and g.29647.CDS.5518 and g.29647.CDS.3669 and g.29647.CDS.1782.
- → RNA transcription in the cytosol. RNA transcription, encoded by (g.29647.CDS.261 or g.29647.CDS.4938 or g.29647.CDS.2479) and g.29647.CDS.5544 and g.29647.CDS.5933 and g.29647.CDS.147 and g.29647.CDS.4575 and g.29647.CDS.5165 and (g.29647.CDS.6177 or g.29647.CDS.4233) and g.29647.CDS.1819 and g.29647.CDS.6324 and unknown gene and g.29647.CDS.5253 and g.29647.CDS.1989 and g.29647.CDS.1105.
Boundary reactions, cytosol, leaves the system: 4-Hydroxy-benzyl alcohol; 5-Methylthio-D-ribose; Hydroquinone; Biotin; L-homocysteine.
Boundary reactions, cytosol, both ways: 4,5-dihydroxy-2,3-pentanedione; Produced biomass; Peptidoglycan polymer (n-1 subunits).
Boundary reactions, extracellular space, both ways: 1,2-Diacyl-sn-glycerol (dioctadecanoyl, n-C18:0); meso-2,6-Diaminoheptanedioate; 2-Dehydro-3-deoxy-D-gluconate; L-dopa; 5-hydroxy-L-tryptophan; L-cysteate(1-); Tyr-194 of apo-glycogenin protein (primer for glycogen synthesis); acetate; acetaldehyde; N-acetyl-D-glucosamine; (R)-Acetoin; Adenosylcobalamin; L-alanine; L-alanyl-L-aspartate; L-alanyl-L-glutamine; L-alanyl-L-glutamate; L-alanylglycine; L-alanyl-L-histidine; L-alanyl-L-leucine; L-alanyl-L-threonine; Allantoin; L-arabinose; Arabinotriose; Arbutin; L-argininium(1+); Arsenobetaine; L-asparagine; arsenite; arsenate; L-aspartate(1-); Biotin; butanesulfonate; calcium(2+); Cob(I)alamin; Cob(II)alamin; Cadmium; cellobiose; L-cysteinylglycine; N,N-diacetylchitobiose; Citrate; Chloride; carbon dioxide; Co2+; chromate; cytosine; crotonobetaine; Cu2+; L-cysteine; Deoxycytidine; Dextrin; dopaminium(1+); 2-deoxy-D-ribose; ethanesulfonate; ethanol; Fe2+; Fe3+; Formate; D-Fructose; D-Galactose; galactitol; D-Glucosamine; gamma-butyrobetaine; glycolaldehyde; D-glucose; L-glutamine; L-glutamate(1-); Glycine; Glycyl-L-asparagine; Glycyl-L-aspartate; glycine betaine; Glycerol; Glycerol 3-phosphate; Gly-Cys; Glycyl-L-glutamine; Glycyl-L-glutamate; glycogen, structure 2 (glycogenin-1,6-{7[1,4-Glc], 4[1,4-Glc]}); glycogen, structure 4 (glycogenin-1,6-{2[1,4-Glc], [1,4-Glc]}); glycogen, structure 5 (glycogenin-2[1,4-Glc]); Glycylleucine; Glycyl-L-methionine; Glycylphenylalanine; Glycylproline; Glycyl-L-tyrosine; Guanine; proton; Hydrogen; Water; Hydrogen sulfide; hexanesulfonate; Hg2+; L-histidine; histamium; Hypoxanthine; indole-3-acetate; Isethionic acid; potassium; Lactose; L-leucine; L-lysinium(1+); Maltose; Maltohexaose; maltotriose; D-Mannose; mannotriose (beta-1,4); Melibiose; D-Methionine; L-methionine; L-methionyl-L-alanine; L-methionine-R-sulfoxide; L-Methionine Sulfoxide; magnesium; Mn2+; D-Mannitol; Molybdate; 3-(n-Morpholino)Propanesulfonic Acid; Menaquinone 7; methanesulfonate; Sodium; Nicotinate; Ammonium; Nitrite; Nitrate; O2; oxalate(2-); Lead; L-phenylalanine; Protoheme; hydrogenphosphate; propionate; Diphosphate; Phenylpropanoate; L-proline; Putrescine; Pyridoxamine; Pyridoxal; Pyridoxine; Raffinose; D-ribose; Salicin; D-glucitol; L-serine; sulfate; Spermidine; serotonin(1+); starch, structure 1 (1,6-{7[1,4-Glc], 4[1,4-Glc]}); starch, structure 2 (1,6-{2[1,4-Glc], [1,4-Glc]}); Stachyose; Succinate; Sucrose; sulfoacetate.
Boundary reactions, extracellular space, both ways: Taurine; Thiamin; L-threonine; Trehalose; tryptaminium; thiosulfate(2-); tyraminium; L-tyrosine; uracil; L-valine; Zinc.

Genes: g.29647.CDS.273, g.29647.CDS.916, g.29647.CDS.5805, g.29647.CDS.5061, g.29647.CDS.1779, g.29647.CDS.3634, g.29647.CDS.6290, g.29647.CDS.6306, g.29647.CDS.4778, g.29647.CDS.355, g.29647.CDS.5572, g.29647.CDS.4143, g.29647.CDS.5132, g.29647.CDS.2826, g.29647.CDS.4136, g.29647.CDS.4041, g.29647.CDS.4349, g.29647.CDS.111, g.29647.CDS.644, g.29647.CDS.5528, g.29647.CDS.266, g.29647.CDS.4744, g.29647.CDS.348, g.29647.CDS.93, g.29647.CDS.653, g.29647.CDS.1741, g.29647.CDS.6301, g.29647.CDS.4410, g.29647.CDS.5469, g.29647.CDS.3519, g.29647.CDS.1151, g.29647.CDS.4381, g.29647.CDS.2745, g.29647.CDS.5377, g.29647.CDS.1189, g.29647.CDS.3485, g.29647.CDS.1729, g.29647.CDS.3243, g.29647.CDS.1384, g.29647.CDS.3197, g.29647.CDS.1851, g.29647.CDS.1504, g.29647.CDS.6288, g.29647.CDS.6098, g.29647.CDS.5947, g.29647.CDS.6374, g.29647.CDS.1358, g.29647.CDS.6169, g.29647.CDS.5925, g.29647.CDS.1314, g.29647.CDS.5954, g.29647.CDS.5536, g.29647.CDS.5548, g.29647.CDS.498, g.29647.CDS.1902, g.29647.CDS.1870, g.29647.CDS.2677, g.29647.CDS.594, g.29647.CDS.6073, g.29647.CDS.5652, g.29647.CDS.1553, g.29647.CDS.6101, g.29647.CDS.5359, g.29647.CDS.6040, g.29647.CDS.668, g.29647.CDS.1233, g.29647.CDS.3394, g.29647.CDS.1945, g.29647.CDS.673, g.29647.CDS.4126, g.29647.CDS.2732, g.29647.CDS.4665, g.29647.CDS.2567, g.29647.CDS.2112, g.29647.CDS.5491, g.29647.CDS.4495, g.29647.CDS.1007, g.29647.CDS.4591, g.29647.CDS.1364, g.29647.CDS.19, g.29647.CDS.1596, g.29647.CDS.5674, g.29647.CDS.5440, g.29647.CDS.5638, g.29647.CDS.5122, g.29647.CDS.1975, g.29647.CDS.1623, g.29647.CDS.1912, g.29647.CDS.4370, g.29647.CDS.1652, g.29647.CDS.1401, g.29647.CDS.1714, g.29647.CDS.5035, g.29647.CDS.330, g.29647.CDS.1670, g.29647.CDS.1283, g.29647.CDS.1235, g.29647.CDS.1199, g.29647.CDS.4991, g.29647.CDS.5069, g.29647.CDS.4297, g.29647.CDS.1368, g.29647.CDS.1102, g.29647.CDS.1148, g.29647.CDS.1092, g.29647.CDS.3308, g.29647.CDS.1444, g.29647.CDS.2403, g.29647.CDS.6246, g.29647.CDS.1432, g.29647.CDS.5518, g.29647.CDS.3669, g.29647.CDS.1782, g.29647.CDS.261, g.29647.CDS.4938, g.29647.CDS.2479, g.29647.CDS.5544, g.29647.CDS.5933, g.29647.CDS.147, g.29647.CDS.4575, g.29647.CDS.5165, g.29647.CDS.6177, g.29647.CDS.4233, g.29647.CDS.1819, g.29647.CDS.6324, g.29647.CDS.5253, g.29647.CDS.1989, g.29647.CDS.1105